AGORA2 Streptococcus pneumoniae GA49138: Fatty acid synthesis
Organism: Streptococcus pneumoniae GA49138
92 reactions and 3 genes.

1. 10-methyl-undecanoyl-ACPmalonyl-[acyl-carrier-protein] C-acyltransferase (decarboxylating) (3OAS10M11), EC 2.3.1.41
   10-methyl-undecanoyl-ACP + H+ + Malonyl-[acyl-carrier protein] => 12-methyl-3-oxo-tridecanoyl-ACP + acyl carrier protein + CO2  (cytosol)
   Genes: SPAR110_RS05140 and SPAR110_RS05165

2. 12-methyl-3-oxo-tridecanoyl-ACPNADP+ oxidoreductase (3OAR12M13), EC 1.1.1.100
   12-methyl-3-oxo-tridecanoyl-ACP + H+ + NADPH <=> 12-methyl-3-hydroxy-tridecanoyl-ACP + NADP+  (cytosol)
   Genes: SPAR110_RS05160

3. 12-methyl-tridecanoyl-ACPmalonyl-[acyl-carrier-protein] C-acyltransferase (decarboxylating) (3OAS12M13), EC 2.3.1.41
   12-methyl-tridecanoyl-ACP + H+ + Malonyl-[acyl-carrier protein] => 14-methyl-3-oxo-pentadecanoyl-ACP + acyl carrier protein + CO2  (cytosol)
   Genes: SPAR110_RS05165 and SPAR110_RS05140

4. 14-methyl-3-oxo-pentadecanoyl-ACPNADP+ oxidoreductase (3OAR14M15), EC 1.1.1.100
   14-methyl-3-oxo-pentadecanoyl-ACP + H+ + NADPH <=> 14-methyl-3-hydroxy-pentadecanoyl-ACP + NADP+  (cytosol)
   Genes: SPAR110_RS05160

5. 2-methylpropionyl-ACPmalonyl-[acyl-carrier-protein] C-acyltransferase (decarboxylating) (3OAS2M3), EC 2.3.1.41
   2-methylpropionyl-ACP,isobutyryl-ACP + H+ + Malonyl-[acyl-carrier protein] => 4-methyl-3-oxo-pentanoyl-ACP + acyl carrier protein + CO2  (cytosol)
   Genes: SPAR110_RS05165 and SPAR110_RS05140

6. 4-methyl-3-oxo-pentanoyl-ACPNADP+ oxidoreductase (3OAR4M5), EC 1.1.1.100
   4-methyl-3-oxo-pentanoyl-ACP + H+ + NADPH <=> 4-methyl-3-hydroxy-pentanoyl-ACP + NADP+  (cytosol)
   Genes: SPAR110_RS05160

7. 3-methylbutanoyl-ACPmalonyl-[acyl-carrier-protein] C-acyltransferase (decarboxylating) (3OAS3M4), EC 2.3.1.41
   3-methylbutanoyl-ACP,isovaleryl-ACP + H+ + Malonyl-[acyl-carrier protein] => 5-methyl-3-oxo-hexanoyl-ACP + acyl carrier protein + CO2  (cytosol)
   Genes: SPAR110_RS05165 and SPAR110_RS05140

8. 5-methyl-3-oxo-hexanoyl-ACPNADP+ oxidoreductase (3OAR5M6), EC 1.1.1.100
   5-methyl-3-oxo-hexanoyl-ACP + H+ + NADPH <=> 5-methyl-3-hydroxy-hexanoyl-ACP + NADP+  (cytosol)
   Genes: SPAR110_RS05160

9. 5-methyl-3-hydroxy-hexanoyl-ACP hydro-lyase (3HAD5M6), EC 4.2.1.59
   5-methyl-3-hydroxy-hexanoyl-ACP => 5-methyl-trans-hex-2-enoyl-ACP + H2O  (cytosol)

10. 5mthex2eACP[c][e]:nad[c]P+ oxidoreductase (A-specific) (EAR5M6), EC 1.3.1.10
   5-methyl-trans-hex-2-enoyl-ACP + H+ + NADPH => 5-methyl-hexanoyl-ACP + NADP+  (cytosol)

11. 5-methyl-hexanoyl-ACPmalonyl-[acyl-carrier-protein] C-acyltransferase (decarboxylating) (3OAS5M6), EC 2.3.1.41
   5-methyl-hexanoyl-ACP + H+ + Malonyl-[acyl-carrier protein] => 7-methyl-3-oxo-octanoyl-ACP + acyl carrier protein + CO2  (cytosol)
   Genes: SPAR110_RS05165 and SPAR110_RS05140

12. 7-methyl-3-oxo-octanoyl-ACPNADP+ oxidoreductase (3OAR7M8), EC 1.1.1.100
   7-methyl-3-oxo-octanoyl-ACP + H+ + NADPH <=> 7-methyl-3-hydroxy-octanoyl-ACP + NADP+  (cytosol)
   Genes: SPAR110_RS05160

13. 7-methyl-3-hydroxy-octanoyl-ACP hydro-lyase (3HAD7M8), EC 4.2.1.59
   7-methyl-3-hydroxy-octanoyl-ACP => 7-methyl-trans-oct-2-enoyl-ACP + H2O  (cytosol)

14. 7mtoct2eACP[c][e]:nad[c]P+ oxidoreductase (A-specific) (EAR7M8), EC 1.3.1.10
   7-methyl-trans-oct-2-enoyl-ACP + H+ + NADPH => 7-methyl-octanoyl-ACP + NADP+  (cytosol)

15. 7-methyl-octanoyl-ACPmalonyl-[acyl-carrier-protein] C-acyltransferase (decarboxylating) (3OAS7M8), EC 2.3.1.41
   7-methyl-octanoyl-ACP + H+ + Malonyl-[acyl-carrier protein] => 9-methyl-3-oxo-decanoyl-ACP + acyl carrier protein + CO2  (cytosol)
   Genes: SPAR110_RS05165 and SPAR110_RS05140

16. 9-methyl-3-oxo-decanoyl-ACPNADP+ oxidoreductase (3OAR9M10), EC 1.1.1.100
   9-methyl-3-oxo-decanoyl-ACP + H+ + NADPH <=> 9-methyl-3-hydroxy-decanoyl-ACP + NADP+  (cytosol)
   Genes: SPAR110_RS05160

17. 9-methyl-3-hydroxy-decanoyl-ACP hydro-lyase (3HAD9M10), EC 4.2.1.59
   9-methyl-3-hydroxy-decanoyl-ACP => 9-methyl-trans-dec-2-enoyl-ACP + H2O  (cytosol)

18. 9mtdec2eACP[c][e]:nad[c]P+ oxidoreductase (A-specific (EAR9M10), EC 1.3.1.10
   9-methyl-trans-dec-2-enoyl-ACP + H+ + NADPH => 9-methyl-decanoyl-ACP + NADP+  (cytosol)

19. 9-methyl-decanoyl-ACPmalonyl-[acyl-carrier-protein] C-acyltransferase (decarboxylating) (3OAS9M10), EC 2.3.1.41
   9-methyl-decanoyl-ACP + H+ + Malonyl-[acyl-carrier protein] => 11-methyl-3-oxo-dodecanoyl-ACP + acyl carrier protein + CO2  (cytosol)
   Genes: SPAR110_RS05165 and SPAR110_RS05140

20. 11-methyl-3-oxo-dodecanoyl-ACPNADP+ oxidoreductase (3OAR11M12), EC 1.1.1.100
   11-methyl-3-oxo-dodecanoyl-ACP + H+ + NADPH <=> 11-methyl-3-hydroxy-dodecanoyl-ACP + NADP+  (cytosol)
   Genes: SPAR110_RS05160

21. 11-methyl-3-hydroxy-dodecanoyl-ACP hydro-lyase (3HAD11M12), EC 4.2.1.59
   11-methyl-3-hydroxy-dodecanoyl-ACP => 11-methyl-trans-dodec-2-enoyl-ACP + H2O  (cytosol)

22. 11mtddec2eACP[c][e]:nad[c]P+ oxidoreductase (A-specific) (EAR11M12), EC 1.3.1.10
   11-methyl-trans-dodec-2-enoyl-ACP + H+ + NADPH => 11-methyl-dodecanoyl-ACP + NADP+  (cytosol)

23. 11-methyl-dodecanoyl-ACPmalonyl-[acyl-carrier-protein] C-acyltransferase (decarboxylating) (3OAS11M12), EC 2.3.1.41
   11-methyl-dodecanoyl-ACP + H+ + Malonyl-[acyl-carrier protein] => 13-methyl-3-oxo-tetra-decanoyl-ACP + acyl carrier protein + CO2  (cytosol)
   Genes: SPAR110_RS05165 and SPAR110_RS05140

24. 13-methyl-3-oxo-tetra-decanoyl-ACPNADP+ oxidoreductase (3OAR13M14), EC 1.1.1.100
   13-methyl-3-oxo-tetra-decanoyl-ACP + H+ + NADPH <=> 13-methyl-3-hydroxy-tetra-decanoyl-ACP + NADP+  (cytosol)
   Genes: SPAR110_RS05160

25. 13-methyl-3-hydroxy-tetra-decanoyl-ACP hydro-lyase (3HAD13M14), EC 4.2.1.59
   13-methyl-3-hydroxy-tetra-decanoyl-ACP => 13-methyl-trans-tetra-dec-2-enoyl-ACP + H2O  (cytosol)

26. 13-methyl-trans-tetra-dec-2-enoyl-ACPNAD+ oxidoreductase (A-specific) (EAR13M14x), EC 1.3.1.9
   13-methyl-trans-tetra-dec-2-enoyl-ACP + H+ + NADH => 13-methyl-tetra-decanoyl-ACP + NAD+  (cytosol)

27. 13-methyl-tetra-decanoyl-ACPmalonyl-[acyl-carrier-protein] C-acyltransferase (decarboxylating) (3OAS13M14), EC 2.3.1.41
   13-methyl-tetra-decanoyl-ACP + H+ + Malonyl-[acyl-carrier protein] => 15-methyl-3-oxo-hexa-decanoyl-ACP + acyl carrier protein + CO2  (cytosol)
   Genes: SPAR110_RS05165 and SPAR110_RS05140

28. 15-methyl-3-oxo-hexa-decanoyl-ACPNADP+ oxidoreductase (3OAR15M16), EC 1.1.1.100
   15-methyl-3-oxo-hexa-decanoyl-ACP + H+ + NADPH <=> 15-methyl-3-hydroxy-hexa-decanoyl-ACP + NADP+  (cytosol)
   Genes: SPAR110_RS05160

29. 15-methyl-3-hydroxy-hexa-decanoyl-ACP hydro-lyase (3HAD15M16), EC 4.2.1.59
   15-methyl-3-hydroxy-hexa-decanoyl-ACP => 15-methyl-trans-hexa-dec-2-enoyl-ACP + H2O  (cytosol)

30. 15mtpalm2eACP[c][e]:nad[c]P+ oxidoreductase (A-specific) (EAR15M16), EC 1.3.1.10
   15-methyl-trans-hexa-dec-2-enoyl-ACP + H+ + NADPH => 15-methyl-hexa-decanoyl-ACP + NADP+  (cytosol)

31. 4-methyl-3-oxo-hexanoyl-ACPmalonyl-[acyl-carrier-protein] C-acyltransferase (decarboxylating) (3OAS4M3O6), EC 2.3.1.41
   2-methylbutanoyl-ACP,2-methylbutyryl-ACP + H+ + Malonyl-[acyl-carrier protein] => 4-methyl-3-oxo-hexanoyl-ACP + acyl carrier protein + CO2  (cytosol)
   Genes: SPAR110_RS05140 and SPAR110_RS05165

32. 4-methyl-3-oxo-hexanoyl-ACPNADP+ oxidoreductase (3OAR4M6), EC 1.1.1.100
   4-methyl-3-oxo-hexanoyl-ACP + H+ + NADPH <=> 4-methyl-3-hydroxy-hexanoyl-ACP + NADP+  (cytosol)
   Genes: SPAR110_RS05160

33. 4-methyl-3-hydroxy-hexanoyl-ACP hydro-lyase (3HAD4M6), EC 4.2.1.59
   4-methyl-3-hydroxy-hexanoyl-ACP => 4-methyl-trans-hex-2-enoyl-ACP + H2O  (cytosol)

34. 4mthex2eACP[c][e]:nad[c]P+ oxidoreductase (A-specific) (EAR4M6), EC 1.3.1.10
   4-methyl-trans-hex-2-enoyl-ACP + H+ + NADPH => 4-methyl-hexanoyl-ACP + NADP+  (cytosol)

35. 4-methyl-hexanoyl-ACPmalonyl-[acyl-carrier-protein] C-acyltransferase (decarboxylating) (3OAS4M6), EC 2.3.1.41
   4-methyl-hexanoyl-ACP + H+ + Malonyl-[acyl-carrier protein] => 6-methyl-3-oxo-octanoyl-ACP + acyl carrier protein + CO2  (cytosol)
   Genes: SPAR110_RS05140 and SPAR110_RS05165

36. 6-methyl-3-oxo-octanoyl-ACPNADP+ oxidoreductase (3OAR6M8), EC 1.1.1.100
   6-methyl-3-oxo-octanoyl-ACP + H+ + NADPH <=> 6-methyl-3-hydroxy-octanoyl-ACP + NADP+  (cytosol)
   Genes: SPAR110_RS05160

37. 6-methyl-3-hydroxy-octanoyl-ACP hydro-lyase (3HAD6M8), EC 4.2.1.59
   6-methyl-3-hydroxy-octanoyl-ACP => 6-methyl-trans-oct-2-enoyl-ACP + H2O  (cytosol)

38. 6mtoct2eACP[c][e]:nad[c]P+ oxidoreductase (A-specific) (EAR6M8), EC 1.3.1.10
   6-methyl-trans-oct-2-enoyl-ACP + H+ + NADPH => 6-methyl-octanoyl-ACP + NADP+  (cytosol)

39. 6-methyl-octanoyl-ACPmalonyl-[acyl-carrier-protein] C-acyltransferase (decarboxylating) (3OAS6M8), EC 2.3.1.41
   6-methyl-octanoyl-ACP + H+ + Malonyl-[acyl-carrier protein] => 8-methyl-3-oxo-decanoyl-ACP + acyl carrier protein + CO2  (cytosol)
   Genes: SPAR110_RS05165 and SPAR110_RS05140

40. 8-methyl-3-oxo-decanoyl-ACPNADP+ oxidoreductase (3OAR8M10), EC 1.1.1.100
   8-methyl-3-oxo-decanoyl-ACP + H+ + NADPH <=> 8-methyl-3-hydroxy-decanoyl-ACP + NADP+  (cytosol)
   Genes: SPAR110_RS05160

41. 8-methyl-3-hydroxy-decanoyl-ACP hydro-lyase (3HAD8M10), EC 4.2.1.59
   8-methyl-3-hydroxy-decanoyl-ACP => 8-methyl-trans-dec-2-enoyl-ACP + H2O  (cytosol)

42. 8mtdec2eACP[c][e]:nad[c]P+ oxidoreductase (A-specific) (EAR8M10), EC 1.3.1.10
   8-methyl-trans-dec-2-enoyl-ACP + H+ + NADPH => 8-methyl-decanoyl-ACP + NADP+  (cytosol)

43. 8-methyl-decanoyl-ACPmalonyl-[acyl-carrier-protein] C-acyltransferase (decarboxylating) (3OAS8M10), EC 2.3.1.41
   8-methyl-decanoyl-ACP + H+ + Malonyl-[acyl-carrier protein] => 10-methyl-3-oxo-dodecanoyl-ACP + acyl carrier protein + CO2  (cytosol)
   Genes: SPAR110_RS05140 and SPAR110_RS05165

44. 10-methyl-3-oxo-dodecanoyl-ACPNADP+ oxidoreductase (3OAR10M12), EC 1.1.1.100
   10-methyl-3-oxo-dodecanoyl-ACP + H+ + NADPH <=> 10-methyl-3-hydroxy-dodecanoyl-ACP + NADP+  (cytosol)
   Genes: SPAR110_RS05160

45. 10-methyl-3-hydroxy-dodecanoyl-ACP hydro-lyase (3HAD10M12), EC 4.2.1.59
   10-methyl-3-hydroxy-dodecanoyl-ACP => 10-methyl-trans-dodec-2-enoyl-ACP + H2O  (cytosol)

46. 10mtddec2eACP[c][e]:nad[c]P+ oxidoreductase (A-specific) (EAR10M12), EC 1.3.1.10
   10-methyl-trans-dodec-2-enoyl-ACP + H+ + NADPH => 10-methyl-dodecanoyl-ACP + NADP+  (cytosol)

47. 10-methyl-dodecanoyl-ACPmalonyl-[acyl-carrier-protein] C-acyltransferase (decarboxylating) (3OAS10M12), EC 2.3.1.41
   10-methyl-dodecanoyl-ACP + H+ + Malonyl-[acyl-carrier protein] => 12-methyl-3-oxo-tetra-decanoyl-ACP + acyl carrier protein + CO2  (cytosol)
   Genes: SPAR110_RS05165 and SPAR110_RS05140

48. 12-methyl-3-oxo-tetra-decanoyl-ACPNADP+ oxidoreductase (3OAR12M14), EC 1.1.1.100
   12-methyl-3-oxo-tetra-decanoyl-ACP + H+ + NADPH <=> 12-methyl-3-hydroxy-tetra-decanoyl-ACP + NADP+  (cytosol)
   Genes: SPAR110_RS05160

49. 12-methyl-3-hydroxy-tetra-decanoyl-ACP hydro-lyase (3HAD12M14), EC 4.2.1.59
   12-methyl-3-hydroxy-tetra-decanoyl-ACP => 12-methyl-trans-tetra-dec-2-enoyl-ACP + H2O  (cytosol)

50. 12-methyl-trans-tetra-dec-2-enoyl-ACPNAD+ oxidoreductase (A-specific) (EAR12M14x), EC 1.3.1.9
   12-methyl-trans-tetra-dec-2-enoyl-ACP + H+ + NADH => 12-methyl-tetra-decanoyl-ACP + NAD+  (cytosol)

51. 12-methyl-tetra-decanoyl-ACPmalonyl-[acyl-carrier-protein] C-acyltransferase (decarboxylating) (3OAS12M14), EC 2.3.1.41
   12-methyl-tetra-decanoyl-ACP + H+ + Malonyl-[acyl-carrier protein] => 14-methyl-3-oxo-hexa-decanoyl-ACP + acyl carrier protein + CO2  (cytosol)
   Genes: SPAR110_RS05165 and SPAR110_RS05140

52. 14-methyl-3-oxo-hexa-decanoyl-ACPNADP+ oxidoreductase (3OAR14M16), EC 1.1.1.100
   14-methyl-3-oxo-hexa-decanoyl-ACP + H+ + NADPH <=> 14-methyl-3-hydroxy-hexa-decanoyl-ACP + NADP+  (cytosol)
   Genes: SPAR110_RS05160

53. 14-methyl-3-hydroxy-hexa-decanoyl-ACP hydro-lyase (3HAD14M16), EC 4.2.1.59
   14-methyl-3-hydroxy-hexa-decanoyl-ACP => 14-methyl-trans-hexa-dec-2-enoyl-ACP + H2O  (cytosol)

54. 14mtpalm2eACP[c][e]:nad[c]P+ oxidoreductase (A-specific) (EAR14M16), EC 1.3.1.10
   14-methyl-trans-hexa-dec-2-enoyl-ACP + H+ + NADPH => 14-methyl-hexa-decanoyl-ACP + NADP+  (cytosol)

55. 4-methyl-pentanoyl-ACPmalonyl-[acyl-carrier-protein] C-acyltransferase (decarboxylating) (3OAS4M5), EC 2.3.1.41
   4-methyl-pentanoyl-ACP + H+ + Malonyl-[acyl-carrier protein] => 6-methyl-3-oxo-heptanoyl-ACP + acyl carrier protein + CO2  (cytosol)
   Genes: SPAR110_RS05165 and SPAR110_RS05140

56. 6-methyl-3-oxo-heptanoyl-ACPNADP+ oxidoreductase (3OAR6M7), EC 1.1.1.100
   6-methyl-3-oxo-heptanoyl-ACP + H+ + NADPH <=> 6-methyl-3-hydroxy-heptanoyl-ACP + NADP+  (cytosol)
   Genes: SPAR110_RS05160

57. 6-methyl-heptanoyl-ACPmalonyl-[acyl-carrier-protein] C-acyltransferase (decarboxylating) (3OAS6M7), EC 2.3.1.41
   6-methyl-heptanoyl-ACP + H+ + Malonyl-[acyl-carrier protein] => 8-methyl-3-oxo-nonanoyl-ACP + acyl carrier protein + CO2  (cytosol)
   Genes: SPAR110_RS05165 and SPAR110_RS05140

58. 8-methyl-3-oxo-nonanoyl-ACPNADP+ oxidoreductase (3OAR8M9), EC 1.1.1.100
   8-methyl-3-oxo-nonanoyl-ACP + H+ + NADPH <=> 8-methyl-3-hydroxy-nonanoyl-ACP + NADP+  (cytosol)
   Genes: SPAR110_RS05160

59. 8-methyl-nonanoyl-ACPmalonyl-[acyl-carrier-protein] C-acyltransferase (decarboxylating) (3OAS8M9), EC 2.3.1.41
   8-methyl-nonanoyl-ACP + H+ + Malonyl-[acyl-carrier protein] => 10-methyl-3-oxo-undecanoyl-ACP + acyl carrier protein + CO2  (cytosol)
   Genes: SPAR110_RS05140 and SPAR110_RS05165

60. 10-methyl-3-oxo-undecanoyl-ACPNADP+ oxidoreductase (3OAR10M11), EC 1.1.1.100
   10-methyl-3-oxo-undecanoyl-ACP + H+ + NADPH <=> 10-methyl-3-hydroxy-undecanoyl-ACP + NADP+  (cytosol)
   Genes: SPAR110_RS05160

61. beta-ketoacyl-ACP synthase (KAS14), EC 2.3.1.41
   Acetyl-ACP + H+ + Malonyl-[acyl-carrier protein] => acyl carrier protein + Acetoacetyl-ACP + CO2  (cytosol)
   Genes: SPAR110_RS05140 and SPAR110_RS05165

62. 3-oxoacyl-[acyl-carrier-protein] reductase (n-C4:0) (3OAR40), EC 1.1.1.100
   Acetoacetyl-ACP + H+ + NADPH <=> (3R)-3-Hydroxyacyl-[acyl-carrier protein] + NADP+  (cytosol)
   Genes: SPAR110_RS05160

63. 3-hydroxyacyl-[acyl-carrier-protein] dehydratase (n-C4:0) (3HAD40), EC 4.2.1.59
   (3R)-3-Hydroxyacyl-[acyl-carrier protein] => But-2-enoyl-[acyl-carrier protein] + H2O  (cytosol)

64. enoyl-[acyl-carrier-protein] reductase (NADH) (n-C4:0) (EAR40x), EC 1.3.1.9
   But-2-enoyl-[acyl-carrier protein] + H+ + NADH => Butyryl-ACP (n-C4:0ACP) + NAD+  (cytosol)

65. 3-oxoacyl-[acyl-carrier-protein] synthase (n-C6:0) (3OAS60), EC 2.3.1.41
   Butyryl-ACP (n-C4:0ACP) + H+ + Malonyl-[acyl-carrier protein] => 3-Oxohexanoyl-[acyl-carrier protein] + acyl carrier protein + CO2  (cytosol)
   Genes: SPAR110_RS05140 and SPAR110_RS05165

66. 3-oxoacyl-[acyl-carrier-protein] reductase (n-C6:0) (3OAR60), EC 1.1.1.100
   3-Oxohexanoyl-[acyl-carrier protein] + H+ + NADPH <=> (R)-3-Hydroxyhexanoyl-[acyl-carrier protein] + NADP+  (cytosol)
   Genes: SPAR110_RS05160

67. 3-hydroxyacyl-[acyl-carrier-protein] dehydratase (n-C6:0) (3HAD60), EC 4.2.1.59
   (R)-3-Hydroxyhexanoyl-[acyl-carrier protein] => H2O + trans-Hex-2-enoyl-[acyl-carrier protein]  (cytosol)

68. enoyl-[acyl-carrier-protein] reductase (NADH) (n-C6:0) (EAR60x), EC 1.3.1.9
   H+ + NADH + trans-Hex-2-enoyl-[acyl-carrier protein] => Hexanoyl-ACP (n-C6:0ACP) + NAD+  (cytosol)

69. 3-oxoacyl-[acyl-carrier-protein] synthase (n-C8:0) (3OAS80), EC 2.3.1.41
   H+ + Hexanoyl-ACP (n-C6:0ACP) + Malonyl-[acyl-carrier protein] => 3-Oxooctanoyl-[acyl-carrier protein] + acyl carrier protein + CO2  (cytosol)
   Genes: SPAR110_RS05165 and SPAR110_RS05140

70. 3-oxoacyl-[acyl-carrier-protein] reductase (n-C8:0) (3OAR80), EC 1.1.1.100
   3-Oxooctanoyl-[acyl-carrier protein] + H+ + NADPH <=> (R)-3-Hydroxyoctanoyl-[acyl-carrier protein] + NADP+  (cytosol)
   Genes: SPAR110_RS05160

71. 3-hydroxyacyl-[acyl-carrier-protein] dehydratase (n-C8:0) (3HAD80), EC 4.2.1.59
   (R)-3-Hydroxyoctanoyl-[acyl-carrier protein] => H2O + trans-Oct-2-enoyl-[acyl-carrier protein]  (cytosol)

72. enoyl-[acyl-carrier-protein] reductase (NADH) (n-C8:0) (EAR80x), EC 1.3.1.9
   H+ + NADH + trans-Oct-2-enoyl-[acyl-carrier protein] => NAD+ + Octanoyl-ACP (n-C8:0ACP)  (cytosol)

73. 3-oxoacyl-[acyl-carrier-protein] synthase (n-C10:0) (3OAS100), EC 2.3.1.41
   H+ + Malonyl-[acyl-carrier protein] + Octanoyl-ACP (n-C8:0ACP) => 3-Oxodecanoyl-[acyl-carrier protein] + acyl carrier protein + CO2  (cytosol)
   Genes: SPAR110_RS05165 and SPAR110_RS05140

74. 3-oxoacyl-[acyl-carrier-protein] reductase (n-C10:0) (3OAR100), EC 1.1.1.100
   3-Oxodecanoyl-[acyl-carrier protein] + H+ + NADPH <=> (R)-3-Hydroxydecanoyl-[acyl-carrier protein] + NADP+  (cytosol)
   Genes: SPAR110_RS05160

75. 3-hydroxyacyl-[acyl-carrier-protein] dehydratase (n-C10:0) (3HAD100), EC 4.2.1.59
   (R)-3-Hydroxydecanoyl-[acyl-carrier protein] => H2O + trans-Dec-2-enoyl-[acyl-carrier protein]  (cytosol)

76. enoyl-[acyl-carrier-protein] reductase (NADH) (n-C10:0) (EAR100x), EC 1.3.1.9
   H+ + NADH + trans-Dec-2-enoyl-[acyl-carrier protein] => Decanoyl-ACP (n-C10:0ACP) + NAD+  (cytosol)

77. 3-oxoacyl-[acyl-carrier-protein] synthase (n-C12:0) (3OAS120), EC 2.3.1.41
   Decanoyl-ACP (n-C10:0ACP) + H+ + Malonyl-[acyl-carrier protein] => 3-Oxododecanoyl-[acyl-carrier protein] + acyl carrier protein + CO2  (cytosol)
   Genes: SPAR110_RS05165 and SPAR110_RS05140

78. 3-oxoacyl-[acyl-carrier-protein] reductase (n-C12:0) (3OAR120), EC 1.1.1.100
   3-Oxododecanoyl-[acyl-carrier protein] + H+ + NADPH <=> (R)-3-Hydroxydodecanoyl-[acyl-carrier protein] + NADP+  (cytosol)
   Genes: SPAR110_RS05160

79. 3-hydroxyacyl-[acyl-carrier-protein] dehydratase (n-C12:0) (3HAD120), EC 4.2.1.59
   (R)-3-Hydroxydodecanoyl-[acyl-carrier protein] => H2O + trans-Dodec-2-enoyl-[acyl-carrier protein]  (cytosol)

80. enoyl-[acyl-carrier-protein] reductase (NADH) (n-C12:0) (EAR120x), EC 1.3.1.9
   H+ + NADH + trans-Dodec-2-enoyl-[acyl-carrier protein] => Dodecanoyl-ACP (n-C12:0ACP) + NAD+  (cytosol)

81. 3-oxoacyl-[acyl-carrier-protein] synthase (n-C14:0) (3OAS140), EC 2.3.1.41
   Dodecanoyl-ACP (n-C12:0ACP) + H+ + Malonyl-[acyl-carrier protein] => 3-Oxotetradecanoyl-[acyl-carrier protein] + acyl carrier protein + CO2  (cytosol)
   Genes: SPAR110_RS05140 and SPAR110_RS05165

82. 3-oxoacyl-[acyl-carrier-protein] reductase (n-C14:0) (3OAR140), EC 1.1.1.100
   3-Oxotetradecanoyl-[acyl-carrier protein] + H+ + NADPH <=> (R)-3-Hydroxytetradecanoyl-[acyl-carrier protein] + NADP+  (cytosol)
   Genes: SPAR110_RS05160

83. 3-hydroxyacyl-[acyl-carrier-protein] dehydratase (n-C14:0) (3HAD140), EC 4.2.1.59
   (R)-3-Hydroxytetradecanoyl-[acyl-carrier protein] => H2O + trans-Tetradec-2-enoyl-[acyl-carrier protein]  (cytosol)

84. enoyl-[acyl-carrier-protein] reductase (NADH) (n-C14:0) (EAR140x), EC 1.3.1.9
   H+ + NADH + trans-Tetradec-2-enoyl-[acyl-carrier protein] => Myristoyl-ACP (n-C14:0ACP) + NAD+  (cytosol)

85. 3-oxoacyl-[acyl-carrier-protein] synthase (n-C16:0) (3OAS160), EC 2.3.1.41
   H+ + Malonyl-[acyl-carrier protein] + Myristoyl-ACP (n-C14:0ACP) => 3-Oxohexadecanoyl-[acyl-carrier protein] + acyl carrier protein + CO2  (cytosol)
   Genes: SPAR110_RS05140 and SPAR110_RS05165

86. 3-oxoacyl-[acyl-carrier-protein] reductase (n-C16:0) (3OAR160), EC 1.1.1.100
   3-Oxohexadecanoyl-[acyl-carrier protein] + H+ + NADPH <=> R-3-hydroxypalmitoyl-[acyl-carrier protein] + NADP+  (cytosol)
   Genes: SPAR110_RS05160

87. 3-hydroxyacyl-[acyl-carrier-protein] dehydratase (n-C16:0) (3HAD160), EC 4.2.1.59
   R-3-hydroxypalmitoyl-[acyl-carrier protein] => H2O + trans-Hexadec-2-enoyl-[acyl-carrier protein]  (cytosol)

88. enoyl-[acyl-carrier-protein] reductase (NADH) (n-C16:0) (EAR160x), EC 1.3.1.9
   H+ + NADH + trans-Hexadec-2-enoyl-[acyl-carrier protein] => NAD+ + Palmitoyl-ACP (n-C16:0ACP)  (cytosol)

89. 3-oxoacyl-[acyl-carrier-protein] synthase (n-C18:0) (3OAS180), EC 2.3.1.41
   H+ + Malonyl-[acyl-carrier protein] + Palmitoyl-ACP (n-C16:0ACP) => 3-Oxooctadecanoyl-[acyl-carrier protein] + acyl carrier protein + CO2  (cytosol)
   Genes: SPAR110_RS05140 and SPAR110_RS05165

90. 3-oxoacyl-[acyl-carrier-protein] reductase (n-C18:0) (3OAR180), EC 1.1.1.100
   3-Oxooctadecanoyl-[acyl-carrier protein] + H+ + NADPH <=> (R)-3-Hydroxyoctadecanoyl-[acyl-carrier protein] + NADP+  (cytosol)
   Genes: SPAR110_RS05160

91. 3-hydroxyacyl-[acyl-carrier-protein] dehydratase (n-C18:0) (3HAD180), EC 4.2.1.59
   (R)-3-Hydroxyoctadecanoyl-[acyl-carrier protein] => H2O + trans-octadec-2-enoyl-[acyl-carrier protein]  (cytosol)

92. enoyl-[acyl-carrier-protein] reductase (NADH) (n-C18:0) (EAR180x), EC 1.3.1.9
   H+ + NADH + trans-octadec-2-enoyl-[acyl-carrier protein] => NAD+ + Octadecanoyl-ACP (n-C18:0ACP)  (cytosol)

Genes: SPAR110_RS05160, SPAR110_RS05165, SPAR110_RS05140